One subsystem of 2378.0 (lanl/friendlyNets), a genome-scale metabolic model of Sporomusa ovata: 3 reactions and 7 genes.
The model file names no subsystems; reactions are grouped by the subsystem or pathway that their identifiers have in BiGG, VMH, KEGG or MetaCyc, so a group may be only a fragment of its pathway.

- UTP + Glucose-1-phosphate => PPi + UDP-glucose in the cytosol. UTP:alpha-D-glucose-1-phosphate uridylyltransferase (EC 2.7.7.9), encoded by WP_021169208.1 or WP_021169239.1.
- H2O + 2 NAD + UDP-glucose <=> UDPglucuronate + 2 NADH + 3 H+ in the cytosol. UDP-glucose:NAD+ 6-oxidoreductase (EC 1.1.1.22), encoded by WP_021166644.1 or WP_021169220.1.
- D-Altronate => 2-keto-3-deoxygluconate + H2O in the cytosol. D-altronate hydro-lyase (2-dehydro-3-deoxy-D-gluconate-forming) (EC 4.2.1.7), encoded by WP_021169679.1 or WP_021169678.1 or WP_021169082.1.

Subsystem: Pentose and glucuronate interconversions